Cardiolipin Biosynthesis CL(i-12:0/i-14:0/a-17:0/i-19:0)[rac] (SMP0560608)

Organism: Bos taurus
Category: Metabolite Pathway / Metabolic
Propagated by homology from SMP0390294

Reactions among these elements
1. Dihydroxyacetone phosphate + NADH => Glycerol 3-phosphate + NAD; catalyst: Glycerol-3-phosphate dehydrogenase [NAD(+)], cytoplasmic (GPD1)
2. Isododecanoyl-CoA + Glycerol 3-phosphate => Coenzyme A + LysoPA(i-12:0/0:0); catalyst: Glycerol-3-phosphate acyltransferase
3. LysoPA(i-12:0/0:0) + Isotetradecanoyl-CoA => PA(i-12:0/i-14:0) + Coenzyme A; catalyst: 1-Acyl-sn-glycerol-3-phosphate acyltransferase epsilon
4. Cytidine triphosphate + PA(i-12:0/i-14:0) => Pyrophosphate + CDP-DG(i-12:0/i-14:0); catalyst: Phosphatidate cytidylyltransferase 2
5. CDP-DG(i-12:0/i-14:0) + Glycerol 3-phosphate => PGP(i-12:0/i-14:0) + Cytidine monophosphate; catalyst: CDP-diacylglycerol--glycerol-3-phosphate 3-phosphatidyltransferase, mitochondrial

Proteins
Glycerol-3-phosphate dehydrogenase [NAD(+)], cytoplasmic (GPD1, Q5EA88); Glycerol-3-phosphate dehydrogenase [NAD(+)], cytoplasmic (GPD1, Q2HJE6); Phosphatidate cytidylyltransferase 2 (CDS2, A0JNC1); CDP-diacylglycerol--glycerol-3-phosphate 3-phosphatidyltransferase, mitochondrial (PGS1, Q2KJ28); Glycerol-3-phosphate acyltransferase; 1-Acyl-sn-glycerol-3-phosphate acyltransferase epsilon; Phosphatidylglycerophosphatase and protein-tyrosine phosphatase 1; Cardiolipin synthase

Genes in the diagram
GPAM, AGPAT4, PTPMT1, CRLS1

Metabolites
CDP-DG(a-17:0/i-19:0); CDP-DG(i-12:0/i-14:0); Coenzyme A; Cytidine monophosphate; Cytidine triphosphate; Dihydroxyacetone phosphate; Glycerol 3-phosphate; Hydrogen Ion; Isododecanoyl-CoA; Isotetradecanoyl-CoA; LysoPA(i-12:0/0:0); NAD; NADH; PA(i-12:0/i-14:0); PG(16:0/16:0); PGP(i-12:0/i-14:0); Phosphate; Pyrophosphate; Water

Summary
Cardiolipin (CL) is an important component of the inner mitochondrial membrane where it constitutes about 20% of the total lipid composition. It is essential for the optimal function of numerous enzymes that are involved in mitochondrial energy metabolism (Wikipedia). Cardiolipin biosynthesis occurs mainly in the mitochondria, but there also exists an alternative synthesis route for CDP-diacylglycerol that takes place in the endoplasmic reticulum. This second route may supplement this pathway. All membrane-localized enzymes are coloured dark green in the image. First, dihydroxyacetone phosphate (or glycerone phosphate) from glycolysis is used by the cytosolic enzyme glycerol-3-phosphate dehydrogenase [NAD(+)] to synthesize sn-glycerol 3-phosphate. Second, the mitochondrial outer membrane enzyme glycerol-3-phosphate acyltransferase esterifies an acyl-group to the sn-1 position of sn-glycerol 3-phosphate to form 1-acyl-sn-glycerol 3-phosphate (lysophosphatidic acid or LPA). Third, the enzyme 1-acyl-sn-glycerol-3-phosphate acyltransferase converts LPA into phosphatidic acid (PA or 1,2-diacyl-sn-glycerol 3-phosphate) by esterifying an acyl-group to the sn-2 position of the glycerol backbone. PA is then transferred to the inner mitochondrial membrane to continue cardiolipin synthesis. Fourth, magnesium-dependent phosphatidate cytidylyltransferase catalyzes the conversion of PA into CDP-diacylglycerol. Fifth, CDP-diacylglycerol--glycerol-3-phosphate 3-phosphatidyltransferase synthesizes phosphatidylglycerophosphate (PGP). Sixth, phosphatidylglycerophosphatase and protein-tyrosine phosphatase dephosphorylates PGP to form phosphatidylglycerol (PG). Last, cardiolipin synthase catalyzes the synthesis of cardiolipin by transferring a phosphatidyl group from a second CDP-diacylglycerol to PG. It requires a divalent metal cation cofactor.

References
PMID 16305752, PMID 16276094, PMID 19393038